One subsystem of 1962403.0 (lanl/friendlyNets), a genome-scale metabolic model of Novosphingobium sp. PC22D: 8 reactions and 13 genes.
The model file names no subsystems; reactions are grouped by the subsystem or pathway that their identifiers have in BiGG, VMH, KEGG or MetaCyc, so a group may be only a fragment of its pathway.

1. (S)-3-Hydroxybutanoyl-CoA:NADP+ oxidoreductase, EC 1.1.1.157
   NADP + (S)-3-Hydroxybutyryl-CoA ⇌ NADPH + Acetoacetyl-CoA + H+  (cytosol)
   Genes: WP_098103781.1

2. Succinyl-CoA:3-oxoadipate CoA-transferase, EC 2.8.3.6
   3-Oxoadipate + 5 H+ + Succinyl-CoA ⇌ 3-Oxoadipyl-CoA + Succinate  (cytosol)
   Genes: WP_098103891.1 or WP_098103890.1

3. 2-hydroxymuconate-semialdehyde formylhydrolase, EC 3.7.1.9
   Formate + H+ + Oxopent-4-enoate ⇌ H2O + 2-Hydroxymuconic semialdehyde  (cytosol)
   Genes: WP_098108437.1 or WP_098106090.1 or WP_098106019.1

4. benzoate 1,2-dioxygenase, EC 1.14.12.10
   NADH + O2 + H+ + Benzoate → NAD + cis-1,2-dihydroxybenzoate  (cytosol)
   Genes: WP_230280493.1

5. (1R,6S)-1,6-dihydroxycyclohexa-2,4-diene-1-carboxylate:NAD+ oxidoreductase (decarboxylating), EC 1.3.1.25
   cis-1,2-dihydroxybenzoate + NAD → NADH + CO2 + Catechol  (cytosol)
   Genes: WP_066762559.1

6. Catechol:oxygen 2,3-oxidoreductase(decyclizing), EC 1.13.11.2
   O2 + Catechol → 2-Hydroxymuconic semialdehyde + H+  (cytosol)
   Genes: WP_098106020.1 or WP_098108438.1

7. 4-Carboxymuconolactone carboxy-lyase, EC 4.1.1.44
   4-Carboxymuconolactone + H+ → 3-oxoadipate-enol-lactone + CO2  (cytosol)
   Genes: WP_098107395.1 or WP_206049316.1 or WP_098107920.1

8. rxn03898, EC 1.14.12.10
   NADPH + O2 + H+ + Benzoate → NADP + cis-1,2-dihydroxybenzoate  (cytosol)
   Genes: WP_230280493.1

Genes: WP_098103781.1, WP_098106020.1, WP_098108438.1, WP_066762559.1, WP_098103891.1, WP_098103890.1, WP_098108437.1, WP_098106090.1, WP_098106019.1, WP_230280493.1, WP_098107395.1, WP_206049316.1, WP_098107920.1

Subsystem: Benzoate degradation